One subsystem of AGORA2 Escherichia coli O103H2 str 12009, a genome-scale metabolic model of Escherichia coli O103H2 str 12009, version 2.01: 1165 reactions (part 3 of 5).

457. Dihydroxyvoriconazole Glucuronide diffusion extracellular to periplasm
   Dihydroxyvoriconazole Glucuronide [extracellular space] <-> Dihydroxyvoriconazole Glucuronide [periplasm]

458. Glucuronate transport in via proton symport Dihydroxyvoriconazole Glucuronide, periplasmatic
   Dihydroxyvoriconazole Glucuronide [periplasm] + H+ [periplasm] -> Dihydroxyvoriconazole Glucuronide [cytosol] + H+ [cytosol]

459. beta-glucuronidase reaction product export Dihydroxyvoriconazole, periplasmatic
   Dihydroxyvoriconazole [cytosol] -> Dihydroxyvoriconazole [periplasm]

460. Dihydroxyvoriconazole diffusion extracellular to periplasm
   Dihydroxyvoriconazole [extracellular space] <-> Dihydroxyvoriconazole [periplasm]

461. 2-deoxy-D-ribose diffusion extracellular to periplasm
   2-deoxy-D-ribose [extracellular space] <-> 2-deoxy-D-ribose [periplasm]

462. Deoxyribose transport via ABC system, periplasmatic
   ATP [cytosol] + 2-deoxy-D-ribose [periplasm] + H2O [cytosol] -> ADP [cytosol] + 2-deoxy-D-ribose [cytosol] + H+ [cytosol] + phosphate [cytosol]

463. Deoxyuridine diffusion extracellular to periplasm
   Deoxyuridine [extracellular space] <-> Deoxyuridine [periplasm]

464. deoxyuridine transport in via proton symport, periplasmatic
   Deoxyuridine [periplasm] + H+ [periplasm] -> Deoxyuridine [cytosol] + H+ [cytosol]

465. Dextrorphan O-Glucuronide diffusion extracellular to periplasm
   Dextrorphan O-Glucuronide [extracellular space] <-> Dextrorphan O-Glucuronide [periplasm]

466. Glucuronate transport in via proton symport Dextrorphan O-Glucuronide, periplasmatic
   Dextrorphan O-Glucuronide [periplasm] + H+ [periplasm] -> Dextrorphan O-Glucuronide [cytosol] + H+ [cytosol]

467. beta-glucuronidase reaction product export Dextrorphan, periplasmatic
   Dextrorphan [cytosol] -> Dextrorphan [periplasm]

468. Dextrorphan diffusion extracellular to periplasm
   Dextrorphan [extracellular space] <-> Dextrorphan [periplasm]

469. Efavirenz Glucuronide diffusion extracellular to periplasm
   Efavirenz Glucuronide [extracellular space] <-> Efavirenz Glucuronide [periplasm]

470. Glucuronate transport in via proton symport Efavirenz Glucuronide, periplasmatic
   Efavirenz Glucuronide [periplasm] + H+ [periplasm] -> Efavirenz Glucuronide [cytosol] + H+ [cytosol]

471. beta-glucuronidase reaction product export Efavirenz, periplasmatic
   Efavirenz [cytosol] -> Efavirenz [periplasm]

472. Efavirenz diffusion extracellular to periplasm
   Efavirenz [extracellular space] <-> Efavirenz [periplasm]

473. Eltrombopag Glucuronide (M2) diffusion extracellular to periplasm
   Eltrombopag Glucuronide (M2) [extracellular space] <-> Eltrombopag Glucuronide (M2) [periplasm]

474. Glucuronate transport in via proton symport Eltrombopag Glucuronide (M2), periplasmatic
   Eltrombopag Glucuronide (M2) [periplasm] + H+ [periplasm] -> Eltrombopag Glucuronide (M2) [cytosol] + H+ [cytosol]

475. Eltrombopag M3 (Glucuronide Conjugate) diffusion extracellular to periplasm
   Eltrombopag M3 (Glucuronide Conjugate) [extracellular space] <-> Eltrombopag M3 (Glucuronide Conjugate) [periplasm]

476. Glucuronate transport in via proton symport Eltrombopag M3 (Glucuronide Conjugate), periplasmatic
   Eltrombopag M3 (Glucuronide Conjugate) [periplasm] + H+ [periplasm] -> Eltrombopag M3 (Glucuronide Conjugate) [cytosol] + H+ [cytosol]

477. Eltrombopag M4 (Glucuronide Conjugate) diffusion extracellular to periplasm
   Eltrombopag M4 (Glucuronide Conjugate) [extracellular space] <-> Eltrombopag M4 (Glucuronide Conjugate) [periplasm]

478. Glucuronate transport in via proton symport Eltrombopag M4 (Glucuronide Conjugate), periplasmatic
   Eltrombopag M4 (Glucuronide Conjugate) [periplasm] + H+ [periplasm] -> Eltrombopag M4 (Glucuronide Conjugate) [cytosol] + H+ [cytosol]

479. beta-glucuronidase reaction product export Eltrombopag, periplasmatic
   Eltrombopag [cytosol] -> Eltrombopag [periplasm]

480. Eltrombopag diffusion extracellular to periplasm
   Eltrombopag [extracellular space] <-> Eltrombopag [periplasm]

481. 17beta-estradiol 3-glucosiduronic acid diffusion extracellular to periplasm
   17beta-estradiol 3-glucosiduronic acid [extracellular space] <-> 17beta-estradiol 3-glucosiduronic acid [periplasm]

482. Glucuronate transport in via proton symport estradiol-17-glucuronide, periplasmatic
   17beta-estradiol 3-glucosiduronic acid [periplasm] + H+ [periplasm] -> 17beta-estradiol 3-glucosiduronic acid [cytosol] + H+ [cytosol]

483. beta-glucuronidase reaction product export estradiol, periplasmatic
   Estradiol c [cytosol] -> Estradiol c [periplasm]

484. estradiol diffusion extracellular to periplasm
   Estradiol c [extracellular space] <-> Estradiol c [periplasm]

485. 16-Glucuronide-estriol diffusion extracellular to periplasm
   16-Glucuronide-estriol [extracellular space] <-> 16-Glucuronide-estriol [periplasm]

486. Glucuronate transport in via proton symport estriol-16-glucuronide, periplasmatic
   16-Glucuronide-estriol [periplasm] + H+ [periplasm] -> 16-Glucuronide-estriol [cytosol] + H+ [cytosol]

487. beta-glucuronidase reaction product export estriol, periplasmatic
   Estriol c [cytosol] -> Estriol c [periplasm]

488. estriol diffusion extracellular to periplasm
   Estriol c [extracellular space] <-> Estriol c [periplasm]

489. estrone 3-glucosiduronic acid diffusion extracellular to periplasm
   estrone 3-glucosiduronic acid [extracellular space] <-> estrone 3-glucosiduronic acid [periplasm]

490. Glucuronate transport in via proton symport Estrone-3-glucuronide, periplasmatic
   estrone 3-glucosiduronic acid [periplasm] + H+ [periplasm] -> estrone 3-glucosiduronic acid [cytosol] + H+ [cytosol]

491. estrone diffusion extracellular to periplasm
   Estrone cytosol [extracellular space] <-> Estrone cytosol [periplasm]

492. beta-glucuronidase reaction product export estrone, periplasmatic
   Estrone cytosol [cytosol] -> Estrone cytosol [periplasm]

493. etha[c] diffusion extracellular to periplasm
   Ethanolamine [extracellular space] <-> Ethanolamine [periplasm]

494. Ethanolamine transport in via proton symport, periplasmatic
   Ethanolamine [periplasm] + H+ [periplasm] -> Ethanolamine [cytosol] + H+ [cytosol]

495. ethanesulfonate diffusion extracellular to periplasm
   ethanesulfonate [extracellular space] <-> ethanesulfonate [periplasm]

496. ethanesulfonate transport via ABC system, periplasmatic
   ATP [cytosol] + ethanesulfonate [periplasm] + H2O [cytosol] -> ADP [cytosol] + ethanesulfonate [cytosol] + H+ [cytosol] + phosphate [cytosol]

497. ethanol diffusion extracellular to periplasm
   Ethanol [extracellular space] <-> Ethanol [periplasm]

498. ethanol reversible transport via proton symport, periplasmatic
   Ethanol [periplasm] + H+ [periplasm] <-> Ethanol [cytosol] + H+ [cytosol]

499. Ezetimibe Glucuronide diffusion extracellular to periplasm
   Ezetimibe Glucuronide [extracellular space] <-> Ezetimibe Glucuronide [periplasm]

500. Glucuronate transport in via proton symport Ezetimibe Glucuronide, periplasmatic
   Ezetimibe Glucuronide [periplasm] + H+ [periplasm] -> Ezetimibe Glucuronide [cytosol] + H+ [cytosol]

501. beta-glucuronidase reaction product export Ezetimibe, periplasmatic
   Ezetimibe [cytosol] -> Ezetimibe [periplasm]

502. Ezetimibe diffusion extracellular to periplasm
   Ezetimibe [extracellular space] <-> Ezetimibe [periplasm]

503. formaldehyde diffusion extracellular to periplasm
   formaldehyde [extracellular space] <-> formaldehyde [periplasm]

504. Free Diffusion, periplasmatic
   formaldehyde [periplasm] <-> formaldehyde [cytosol]

505. 5-Fluorocytosine diffusion extracellular to periplasm
   5-Fluorocytosine [extracellular space] <-> 5-Fluorocytosine [periplasm]

506. 5-fluorocytosine transport via Faciliated Diffusion, periplasmatic
   5-Fluorocytosine [periplasm] <-> 5-Fluorocytosine [cytosol]

507. Fe2+ diffusion extracellular to periplasm
   Fe2+ [extracellular space] <-> Fe2+ [periplasm]

508. iron (II) transport via ABC system, periplasmatic
   ATP [cytosol] + Fe2+ [periplasm] + H2O [cytosol] -> ADP [cytosol] + Fe2+ [cytosol] + H+ [cytosol] + phosphate [cytosol]

509. Fe3+ diffusion extracellular to periplasm
   Fe3+ [extracellular space] <-> Fe3+ [periplasm]

510. iron (III) transport via ABC system, periplasmatic, EC 3.6.3.30
   ATP [cytosol] + Fe3+ [periplasm] + H2O [cytosol] -> ADP [cytosol] + Fe3+ [cytosol] + H+ [cytosol] + phosphate [cytosol]

511. iron III transport, periplasmatic
   Fe3+ [periplasm] -> Fe3+ [cytosol]

512. Ferrichrome diffusion extracellular to periplasm
   Ferrichrome [extracellular space] <-> Ferrichrome [periplasm]

513. Ferrichrome transport via ABC module, periplasmatic, EC 3.6.3.34
   ATP [cytosol] + Ferrichrome [periplasm] + H2O [cytosol] -> ADP [cytosol] + Ferrichrome [cytosol] + H+ [cytosol] + phosphate [cytosol]

514. Folate secretion, periplasmatic
   Folate [cytosol] -> Folate [periplasm]

515. Folate diffusion extracellular to periplasm
   Folate [extracellular space] <-> Folate [periplasm]

516. Formate diffusion extracellular to periplasm
   Formate [extracellular space] <-> Formate [periplasm]

517. formate transport in via proton symport, periplasmatic
   Formate [periplasm] + H+ [periplasm] <-> Formate [cytosol] + H+ [cytosol]

518. D-Fructuronate diffusion extracellular to periplasm
   D-Fructuronate [extracellular space] <-> D-Fructuronate [periplasm]

519. D-fructuronate transport via proton symport, reversible, periplasmatic
   D-Fructuronate [periplasm] + H+ [periplasm] <-> D-Fructuronate [cytosol] + H+ [cytosol]

520. D-Fructose diffusion extracellular to periplasm
   D-Fructose [extracellular space] <-> D-Fructose [periplasm]

521. D-fructose transport via PEP:Pyr PTS, periplasmatic
   D-Fructose [periplasm] + Phosphoenolpyruvate [cytosol] -> D-Fructose 1-phosphate [cytosol] + Pyruvate [cytosol]

522. L-Fucose 1-phosphate diffusion extracellular to periplasm
   L-Fucose 1-phosphate [extracellular space] <-> L-Fucose 1-phosphate [periplasm]

523. Fucose 1-phosphate transport via phosphate antiport, periplasmatic
   L-Fucose 1-phosphate [periplasm] + 2 phosphate [cytosol] <-> L-Fucose 1-phosphate [cytosol] + 2 phosphate [periplasm]

524. Fumarate diffusion extracellular to periplasm
   Fumarate [extracellular space] <-> Fumarate [periplasm]

525. Fumarate transport via proton symport (2 H), periplasmatic
   Fumarate [periplasm] + 2 H+ [periplasm] -> Fumarate [cytosol] + 2 H+ [cytosol]

526. Fumarate transport via diffusion, periplasmatic
   Fumarate [cytosol] <-> Fumarate [periplasm]

527. fumarate irreversible transport via symport, periplasmatic
   Fumarate [periplasm] + H+ [periplasm] -> Fumarate [cytosol] + H+ [cytosol]

528. fluvstatin-glucuronide diffusion extracellular to periplasm
   fluvstatin-glucuronide [extracellular space] <-> fluvstatin-glucuronide [periplasm]

529. Glucuronate transport in via proton symport fluvstatin-glucuronide, periplasmatic
   fluvstatin-glucuronide [periplasm] + H+ [periplasm] -> fluvstatin-glucuronide [cytosol] + H+ [cytosol]

530. des-isopropyl-dihydro-fluvastatin-tetranor-glucuronide diffusion extracellular to periplasm
   des-isopropyl-dihydro-fluvastatin-tetranor-glucuronide [extracellular space] <-> des-isopropyl-dihydro-fluvastatin-tetranor-glucuronide [periplasm]

531. Glucuronate transport in via proton symport des-isopropyl-dihydro-fluvastatin-tetranor-glucuronide, periplasmatic
   des-isopropyl-dihydro-fluvastatin-tetranor-glucuronide [periplasm] + H+ [periplasm] -> des-isopropyl-dihydro-fluvastatin-tetranor-glucuronide [cytosol] + H+ [cytosol]

532. beta-glucuronidase reaction product export des-isopropyl-dihydro-fluvastatin-tetranor, periplasmatic
   des-isopropyl-dihydro-fluvastatin-tetranor [cytosol] -> des-isopropyl-dihydro-fluvastatin-tetranor [periplasm]

533. des-isopropyl-dihydro-fluvastatin-tetranor diffusion extracellular to periplasm
   des-isopropyl-dihydro-fluvastatin-tetranor [extracellular space] <-> des-isopropyl-dihydro-fluvastatin-tetranor [periplasm]

534. beta-glucuronidase reaction product export fluvastatin, periplasmatic
   fluvastatin [cytosol] -> fluvastatin [periplasm]

535. fluvastatin diffusion extracellular to periplasm
   fluvastatin [extracellular space] <-> fluvastatin [periplasm]

536. D-Glucose 6-phosphate diffusion extracellular to periplasm
   D-Glucose 6-phosphate [extracellular space] <-> D-Glucose 6-phosphate [periplasm]

537. Glucose-6-phosphate transport via phosphate antiport, periplasmatic
   D-Glucose 6-phosphate [periplasm] + 2 phosphate [cytosol] -> D-Glucose 6-phosphate [cytosol] + 2 phosphate [periplasm]

538. D-Galactonate diffusion extracellular to periplasm
   D-Galactonate [extracellular space] <-> D-Galactonate [periplasm]

539. D-galactonate transport via proton symport, reversible, periplasmatic
   D-Galactonate [periplasm] + H+ [periplasm] <-> D-Galactonate [cytosol] + H+ [cytosol]

540. D-Galactarate diffusion extracellular to periplasm
   D-Galactarate [extracellular space] <-> D-Galactarate [periplasm]

541. galactarate transport in via proton symport, periplasmatic
   D-Galactarate [periplasm] + H+ [periplasm] <-> D-Galactarate [cytosol] + H+ [cytosol]

542. galactitol diffusion extracellular to periplasm
   galactitol [extracellular space] <-> galactitol [periplasm]

543. Galactitol transport via PEP:Pyr PTS, periplasmatic
   galactitol [periplasm] + Phosphoenolpyruvate [cytosol] -> Galactitol 1-phosphate [cytosol] + Pyruvate [cytosol]

544. galacturonate transport in via proton symport, periplasmatic
   D-Galacturonate [cytosol] + H+ [cytosol] <-> D-Galacturonate [periplasm] + H+ [periplasm]

545. D-Galacturonate diffusion extracellular to periplasm
   D-Galacturonate [extracellular space] <-> D-Galacturonate [periplasm]

546. D-Galactose diffusion extracellular to periplasm
   D-Galactose [extracellular space] <-> D-Galactose [periplasm]

547. D-galactose transport via ABC system, periplasmatic, EC 3.6.3.17
   ATP [cytosol] + D-Galactose [periplasm] + H2O [cytosol] -> ADP [cytosol] + D-Galactose [cytosol] + H+ [cytosol] + phosphate [cytosol]

548. Galactose Transport (Uniport), periplasmatic
   D-Galactose [periplasm] <-> D-Galactose [cytosol]

549. D-Galactose Transport via Proton Symport, periplasmatic
   D-Galactose [periplasm] + 2 H+ [periplasm] -> D-Galactose [cytosol] + 2 H+ [cytosol]

550. D-Glucosamine diffusion extracellular to periplasm
   D-Glucosamine [extracellular space] <-> D-Glucosamine [periplasm]

551. D-glucosamine transport via PEP:Pyr PTS, periplasmatic
   D-Glucosamine [periplasm] + Phosphoenolpyruvate [cytosol] -> D-Glucosamine 6-phosphate [cytosol] + Pyruvate [cytosol]

552. gamma-butyrobetaine transport, periplasmatic
   gamma-butyrobetaine [cytosol] -> gamma-butyrobetaine [periplasm]

553. Glycocholate diffusion extracellular to periplasm
   glycocholate [extracellular space] <-> glycocholate [periplasm]

554. glucuronide-conjugate of 3-methoxy-acetaminophen diffusion extracellular to periplasm
   glucuronide-conjugate of 3-methoxy-acetaminophen [extracellular space] <-> glucuronide-conjugate of 3-methoxy-acetaminophen [periplasm]

555. Glucuronate transport in via proton symport glucuronide-conjugate of 3-methoxy-acetaminophen, periplasmatic
   glucuronide-conjugate of 3-methoxy-acetaminophen [periplasm] + H+ [periplasm] -> glucuronide-conjugate of 3-methoxy-acetaminophen [cytosol] + H+ [cytosol]

556. D-gluconate diffusion extracellular to periplasm
   D-gluconate [extracellular space] <-> D-gluconate [periplasm]

557. D-gluconate transport via proton symport, reversible, periplasmatic
   D-gluconate [periplasm] + H+ [periplasm] <-> D-gluconate [cytosol] + H+ [cytosol]

558. D-glucarate(2-) diffusion extracellular to periplasm
   D-glucarate(2-) [extracellular space] <-> D-glucarate(2-) [periplasm]

559. glucarate transport in via proton symport, periplasmatic
   D-glucarate(2-) [periplasm] + H+ [periplasm] <-> D-glucarate(2-) [cytosol] + H+ [cytosol]

560. D-glucuronate diffusion extracellular to periplasm
   D-glucuronate [extracellular space] <-> D-glucuronate [periplasm]

561. glucuronate transport in via proton symport, periplasmatic
   D-glucuronate [periplasm] + H+ [periplasm] <-> D-glucuronate [cytosol] + H+ [cytosol]

562. D-glucose diffusion extracellular to periplasm
   D-glucose [extracellular space] <-> D-glucose [periplasm]

563. D-glucose transport via ABC system, periplasmatic, EC 3.6.3.17
   ATP [cytosol] + D-glucose [periplasm] + H2O [cytosol] -> ADP [cytosol] + D-glucose [cytosol] + H+ [cytosol] + phosphate [cytosol]

564. D-glucose transport via PEP:Pyr PTS, periplasmatic
   D-glucose [periplasm] + Phosphoenolpyruvate [cytosol] -> D-Glucose 6-phosphate [cytosol] + Pyruvate [cytosol]

565. L-glutamine diffusion extracellular to periplasm
   L-glutamine [extracellular space] <-> L-glutamine [periplasm]

566. L-glutamine transport via ABC system, periplasmatic, EC 3.6.3.21
   ATP [cytosol] + L-glutamine [periplasm] + H2O [cytosol] -> ADP [cytosol] + L-glutamine [cytosol] + H+ [cytosol] + phosphate [cytosol]

567. L-glutamine reversible transport via proton symport, periplasmatic
   L-glutamine [periplasm] + H+ [periplasm] <-> L-glutamine [cytosol] + H+ [cytosol]

568. Galantamine Glucuronide diffusion extracellular to periplasm
   Galantamine Glucuronide [extracellular space] <-> Galantamine Glucuronide [periplasm]

569. Glucuronate transport in via proton symport Galantamine Glucuronide, periplasmatic
   Galantamine Glucuronide [periplasm] + H+ [periplasm] -> Galantamine Glucuronide [cytosol] + H+ [cytosol]

570. beta-glucuronidase reaction product export Galantamine, periplasmatic
   Galantamine [cytosol] -> Galantamine [periplasm]

571. Galantamine diffusion extracellular to periplasm
   Galantamine [extracellular space] <-> Galantamine [periplasm]

572. L-glutamate diffusion extracellular to periplasm
   L-glutamate [extracellular space] <-> L-glutamate [periplasm]

573. L-glutamate transport via ABC system, periplasmatic, EC 3.6.3.21
   ATP [cytosol] + L-glutamate [periplasm] + H2O [cytosol] -> ADP [cytosol] + L-glutamate [cytosol] + H+ [cytosol] + phosphate [cytosol]

574. L-glutamate transport in via proton symport, periplasmatic
   L-glutamate [periplasm] + H+ [periplasm] -> L-glutamate [cytosol] + H+ [cytosol]

575. Major Facilitator (Mfs) Tcdb:2.A.18.6.3, periplasmatic
   L-glutamate [periplasm] + Sodium [periplasm] -> L-glutamate [cytosol] + Sodium [cytosol]

576. Glycyl-L-asparagine diffusion extracellular to periplasm
   Glycyl-L-asparagine [extracellular space] <-> Glycyl-L-asparagine [periplasm]

577. Glycyl-L-asparagine transport via ABC system, periplasmatic
   ATP [cytosol] + Glycyl-L-asparagine [periplasm] + H2O [cytosol] -> ADP [cytosol] + Glycyl-L-asparagine [cytosol] + H+ [cytosol] + phosphate [cytosol]

578. Glycyl-L-aspartate diffusion extracellular to periplasm
   Glycyl-L-aspartate [extracellular space] <-> Glycyl-L-aspartate [periplasm]

579. Glycyl-L-aspartate transport via ABC system, periplasmatic
   ATP [cytosol] + Glycyl-L-aspartate [periplasm] + H2O [cytosol] -> ADP [cytosol] + Glycyl-L-aspartate [cytosol] + H+ [cytosol] + phosphate [cytosol]

580. glycine betaine diffusion extracellular to periplasm
   glycine betaine [extracellular space] <-> glycine betaine [periplasm]

581. Glycine betaine transport via ABC system, periplasmatic
   ATP [cytosol] + glycine betaine [periplasm] + H2O [cytosol] -> ADP [cytosol] + glycine betaine [cytosol] + H+ [cytosol] + phosphate [cytosol]

582. Glycine betaine transport via proton symport, reversible, periplasmatic
   glycine betaine [periplasm] + H+ [periplasm] <-> glycine betaine [cytosol] + H+ [cytosol]

583. Glycerol 3-phosphate diffusion extracellular to periplasm
   Glycerol 3-phosphate [extracellular space] <-> Glycerol 3-phosphate [periplasm]

584. sn-Glycerol 3-phosphate transport via ABC system, periplasmatic, EC 3.6.3.20
   ATP [cytosol] + Glycerol 3-phosphate [periplasm] + H2O [cytosol] -> ADP [cytosol] + Glycerol 3-phosphate [cytosol] + H+ [cytosol] + phosphate [cytosol]

585. glycerol-3-phosphate transport in via proton symport irreversible, periplasmatic
   Glycerol 3-phosphate [periplasm] + H+ [periplasm] -> Glycerol 3-phosphate [cytosol] + H+ [cytosol]

586. glycolate diffusion extracellular to periplasm
   glycolate [extracellular space] <-> glycolate [periplasm]

587. glycolate transport via proton symport, reversible, periplasmatic
   glycolate [periplasm] + H+ [periplasm] <-> glycolate [cytosol] + H+ [cytosol]

588. Gly-Cys diffusion extracellular to periplasm
   Gly-Cys [extracellular space] <-> Gly-Cys [periplasm]

589. Gly-Cys ABC transporter, periplasmatic
   ATP [cytosol] + Gly-Cys [periplasm] + H2O [cytosol] -> ADP [cytosol] + Gly-Cys [cytosol] + H+ [cytosol] + phosphate [cytosol]

590. Glycerol diffusion extracellular to periplasm
   Glycerol [extracellular space] <-> Glycerol [periplasm]

591. Glycerol Transport via Channel, periplasmatic
   Glycerol [cytosol] <-> Glycerol [periplasm]

592. Glycyl-L-glutamine diffusion extracellular to periplasm
   Glycyl-L-glutamine [extracellular space] <-> Glycyl-L-glutamine [periplasm]

593. Glycyl-L-glutamine transport via ABC system, periplasmatic
   ATP [cytosol] + Glycyl-L-glutamine [periplasm] + H2O [cytosol] -> ADP [cytosol] + Glycyl-L-glutamine [cytosol] + H+ [cytosol] + phosphate [cytosol]

594. Glycyl-L-glutamate diffusion extracellular to periplasm
   Glycyl-L-glutamate [extracellular space] <-> Glycyl-L-glutamate [periplasm]

595. Glycyl-L-glutamate transport via ABC system, periplasmatic
   ATP [cytosol] + Glycyl-L-glutamate [periplasm] + H2O [cytosol] -> ADP [cytosol] + Glycyl-L-glutamate [cytosol] + H+ [cytosol] + phosphate [cytosol]

596. Glycylleucine diffusion extracellular to periplasm
   Glycylleucine [extracellular space] <-> Glycylleucine [periplasm]

597. Transport of Glycylleucine by the Apical Pept1 Amino Acid Transporters, periplasmatic
   Glycylleucine [periplasm] + H+ [periplasm] -> Glycylleucine [cytosol] + H+ [cytosol]

598. Glycyl-L-methionine diffusion extracellular to periplasm
   Glycyl-L-methionine [extracellular space] <-> Glycyl-L-methionine [periplasm]

599. Glycyl-L-methionine transport via ABC system, periplasmatic
   ATP [cytosol] + Glycyl-L-methionine [periplasm] + H2O [cytosol] -> ADP [cytosol] + Glycyl-L-methionine [cytosol] + H+ [cytosol] + phosphate [cytosol]

600. Glycylphenylalanine diffusion extracellular to periplasm
   Glycylphenylalanine [extracellular space] <-> Glycylphenylalanine [periplasm]

601. Glycyl-L-phenylalanine transport via ABC system, periplasmatic
   ATP [cytosol] + Glycylphenylalanine [periplasm] + H2O [cytosol] -> ADP [cytosol] + Glycylphenylalanine [cytosol] + H+ [cytosol] + phosphate [cytosol]

602. Glycylproline diffusion extracellular to periplasm
   Glycylproline [extracellular space] <-> Glycylproline [periplasm]

603. Glycyl-L-proline transport via ABC system, periplasmatic
   ATP [cytosol] + Glycylproline [periplasm] + H2O [cytosol] -> ADP [cytosol] + Glycylproline [cytosol] + H+ [cytosol] + phosphate [cytosol]

604. Glycyl-L-tyrosine diffusion extracellular to periplasm
   Glycyl-L-tyrosine [extracellular space] <-> Glycyl-L-tyrosine [periplasm]

605. Glycyl-L-tyrosine transport via ABC system, periplasmatic
   ATP [cytosol] + Glycyl-L-tyrosine [periplasm] + H2O [cytosol] -> ADP [cytosol] + Glycyl-L-tyrosine [cytosol] + H+ [cytosol] + phosphate [cytosol]

606. Glycine diffusion extracellular to periplasm
   Glycine [extracellular space] <-> Glycine [periplasm]

607. Glycine Reversible Transport via Proton Symport, periplasmatic
   Glycine [periplasm] + H+ [periplasm] <-> Glycine [cytosol] + H+ [cytosol]

608. Gemfibrozil 1-O-Beta-Glucuronide diffusion extracellular to periplasm
   Gemfibrozil 1-O-Beta-Glucuronide [extracellular space] <-> Gemfibrozil 1-O-Beta-Glucuronide [periplasm]

609. Glucuronate transport in via proton symport Gemfibrozil 1-O-Beta-Glucuronide, periplasmatic
   Gemfibrozil 1-O-Beta-Glucuronide [periplasm] + H+ [periplasm] -> Gemfibrozil 1-O-Beta-Glucuronide [cytosol] + H+ [cytosol]

610. M3 Glucuronide diffusion extracellular to periplasm
   M3 Glucuronide [extracellular space] <-> M3 Glucuronide [periplasm]

611. Glucuronate transport in via proton symport M3 Glucuronide, periplasmatic
   M3 Glucuronide [periplasm] + H+ [periplasm] -> M3 Glucuronide [cytosol] + H+ [cytosol]

612. beta-glucuronidase reaction product export Gemfibrozil M3 (Benzoic Acid Metabolite), periplasmatic
   Gemfibrozil M3 (Benzoic Acid Metabolite) [cytosol] -> Gemfibrozil M3 (Benzoic Acid Metabolite) [periplasm]

613. Gemfibrozil M3 (Benzoic Acid Metabolite) diffusion extracellular to periplasm
   Gemfibrozil M3 (Benzoic Acid Metabolite) [extracellular space] <-> Gemfibrozil M3 (Benzoic Acid Metabolite) [periplasm]

614. M2 Glucuronide diffusion extracellular to periplasm
   M2 Glucuronide [extracellular space] <-> M2 Glucuronide [periplasm]

615. Glucuronate transport in via proton symport M2 Glucuronide, periplasmatic
   M2 Glucuronide [periplasm] + H+ [periplasm] -> M2 Glucuronide [cytosol] + H+ [cytosol]

616. beta-glucuronidase reaction product export Gemfibrozil M2 (Benzyl Alcohol Metabolite), periplasmatic
   Gemfibrozil M2 (Benzyl Alcohol Metabolite) [cytosol] -> Gemfibrozil M2 (Benzyl Alcohol Metabolite) [periplasm]

617. Gemfibrozil M2 (Benzyl Alcohol Metabolite) diffusion extracellular to periplasm
   Gemfibrozil M2 (Benzyl Alcohol Metabolite) [extracellular space] <-> Gemfibrozil M2 (Benzyl Alcohol Metabolite) [periplasm]

618. M1 Glucuronide diffusion extracellular to periplasm
   M1 Glucuronide [extracellular space] <-> M1 Glucuronide [periplasm]

619. Glucuronate transport in via proton symport M1 Glucuronide, periplasmatic
   M1 Glucuronide [periplasm] + H+ [periplasm] -> M1 Glucuronide [cytosol] + H+ [cytosol]

620. beta-glucuronidase reaction product export Gemfibrozil M1 (4-Ring Hydroxylated Metabolite), periplasmatic
   Gemfibrozil M1 (4-Ring Hydroxylated Metabolite) [cytosol] -> Gemfibrozil M1 (4-Ring Hydroxylated Metabolite) [periplasm]

621. Gemfibrozil M1 (4-Ring Hydroxylated Metabolite) diffusion extracellular to periplasm
   Gemfibrozil M1 (4-Ring Hydroxylated Metabolite) [extracellular space] <-> Gemfibrozil M1 (4-Ring Hydroxylated Metabolite) [periplasm]

622. beta-glucuronidase reaction product export Gemfibrozil, periplasmatic
   Gemfibrozil [cytosol] -> Gemfibrozil [periplasm]

623. Gemfibrozil diffusion extracellular to periplasm
   Gemfibrozil [extracellular space] <-> Gemfibrozil [periplasm]

624. Guanosine diffusion extracellular to periplasm
   Guanosine [extracellular space] <-> Guanosine [periplasm]

625. Guanosine Transport in via Proton Symport Reversible, periplasmatic
   Guanosine [periplasm] + H+ [periplasm] <-> Guanosine [cytosol] + H+ [cytosol]

626. glucuronide-thiomethyl-acetaminophen conjugate diffusion extracellular to periplasm
   glucuronide-thiomethyl-acetaminophen conjugate [extracellular space] <-> glucuronide-thiomethyl-acetaminophen conjugate [periplasm]

627. Glucuronate transport in via proton symport glucuronide-thiomethyl-acetaminophen conjugate, periplasmatic
   glucuronide-thiomethyl-acetaminophen conjugate [periplasm] + H+ [periplasm] -> glucuronide-thiomethyl-acetaminophen conjugate [cytosol] + H+ [cytosol]

628. Water diffusion extracellular to periplasm
   H2O [extracellular space] <-> H2O [periplasm]

629. H2O Transport via Diffusion, periplasmatic
   H2O [periplasm] <-> H2O [cytosol]

630. Hydrogen sulfide diffusion extracellular to periplasm
   Hydrogen sulfide [extracellular space] <-> Hydrogen sulfide [periplasm]

631. h2s transport (diffusion), periplasmatic
   Hydrogen sulfide [periplasm] <-> Hydrogen sulfide [cytosol]

632. hydrogen transport, periplasmatic
   Hydrogen [cytosol] <-> Hydrogen [periplasm]

633. Hydrogen diffusion extracellular to periplasm
   Hydrogen [extracellular space] <-> Hydrogen [periplasm]

634. Hexadecanoate (n-C16:0) diffusion extracellular to periplasm
   Hexadecanoate (n-C16:0) [extracellular space] <-> Hexadecanoate (n-C16:0) [periplasm]

635. Hexadecanoate transport via proton symport, periplasmatic
   H+ [periplasm] + Hexadecanoate (n-C16:0) [periplasm] -> H+ [cytosol] + Hexadecanoate (n-C16:0) [cytosol]

636. hexanesulfonate diffusion extracellular to periplasm
   hexanesulfonate [extracellular space] <-> hexanesulfonate [periplasm]

637. hexanesulfonate transport via ABC system, periplasmatic
   ATP [cytosol] + H2O [cytosol] + hexanesulfonate [periplasm] -> ADP [cytosol] + H+ [cytosol] + hexanesulfonate [cytosol] + phosphate [cytosol]

638. Mercury (Hg+2) ABC transporter, periplasmatic
   ATP [cytosol] + H2O [cytosol] + Hg2+ [cytosol] -> ADP [cytosol] + H+ [cytosol] + Hg2+ [periplasm] + phosphate [cytosol]

639. Hg2+ diffusion extracellular to periplasm
   Hg2+ [extracellular space] <-> Hg2+ [periplasm]

640. L-histidine diffusion extracellular to periplasm
   L-histidine [extracellular space] <-> L-histidine [periplasm]

641. Transport of L-Histidine by Y+ Transporter, periplasmatic
   L-histidine [cytosol] <-> L-histidine [periplasm]

642. L-histidine transport via ABC system, periplasmatic, EC 3.6.3.21
   ATP [cytosol] + H2O [cytosol] + L-histidine [periplasm] -> ADP [cytosol] + H+ [cytosol] + L-histidine [cytosol] + phosphate [cytosol]

643. L histidine transport in via proton symport, periplasmatic
   H+ [periplasm] + L-histidine [periplasm] -> H+ [cytosol] + L-histidine [cytosol]

644. Hesperetin 3,7-Diglucuronide diffusion extracellular to periplasm
   Hesperetin 3,7-Diglucuronide [extracellular space] <-> Hesperetin 3,7-Diglucuronide [periplasm]

645. Glucuronate transport in via proton symport Hesperetin 3 7-Diglucuronide, periplasmatic
   H+ [periplasm] + Hesperetin 3,7-Diglucuronide [periplasm] -> H+ [cytosol] + Hesperetin 3,7-Diglucuronide [cytosol]

646. Hesperetin 3-O-Glucuronide 7-Sulfate diffusion extracellular to periplasm
   Hesperetin 3-O-Glucuronide 7-Sulfate [extracellular space] <-> Hesperetin 3-O-Glucuronide 7-Sulfate [periplasm]

647. Glucuronate transport in via proton symport Hesperetin 3-O-Glucuronide 7-Sulfate, periplasmatic
   H+ [periplasm] + Hesperetin 3-O-Glucuronide 7-Sulfate [periplasm] -> H+ [cytosol] + Hesperetin 3-O-Glucuronide 7-Sulfate [cytosol]

648. Hesperetin 3-O-Glucuronide (Aglycone Of Hesperidin) diffusion extracellular to periplasm
   Hesperetin 3-O-Glucuronide (Aglycone Of Hesperidin) [extracellular space] <-> Hesperetin 3-O-Glucuronide (Aglycone Of Hesperidin) [periplasm]

649. Glucuronate transport in via proton symport Hesperetin 3-O-Glucuronide (Aglycone Of Hesperidin), periplasmatic
   H+ [periplasm] + Hesperetin 3-O-Glucuronide (Aglycone Of Hesperidin) [periplasm] -> H+ [cytosol] + Hesperetin 3-O-Glucuronide (Aglycone Of Hesperidin) [cytosol]

650. beta-glucuronidase reaction product export Hesperetin 3-O-Glucuronide (Aglycone Of Hesperidin), periplasmatic
   Hesperetin 3-O-Glucuronide (Aglycone Of Hesperidin) [cytosol] -> Hesperetin 3-O-Glucuronide (Aglycone Of Hesperidin) [periplasm]

651. beta-glucuronidase reaction product export Hesperetin 3-O-Sulfate, periplasmatic
   Hesperetin 3-O-Sulfate [cytosol] -> Hesperetin 3-O-Sulfate [periplasm]

652. Hesperetin 3-O-Sulfate diffusion extracellular to periplasm
   Hesperetin 3-O-Sulfate [extracellular space] <-> Hesperetin 3-O-Sulfate [periplasm]

653. Hesperetin 7-O-Glucuronide 3-Sulfate diffusion extracellular to periplasm
   Hesperetin 7-O-Glucuronide 3-Sulfate [extracellular space] <-> Hesperetin 7-O-Glucuronide 3-Sulfate [periplasm]

654. Glucuronate transport in via proton symport Hesperetin 7-O-Glucuronide 3-Sulfate, periplasmatic
   H+ [periplasm] + Hesperetin 7-O-Glucuronide 3-Sulfate [periplasm] -> H+ [cytosol] + Hesperetin 7-O-Glucuronide 3-Sulfate [cytosol]

655. Hesperetin 7-O-Glucuronide (Aglycone Of Hesperidin) diffusion extracellular to periplasm
   Hesperetin 7-O-Glucuronide (Aglycone Of Hesperidin) [extracellular space] <-> Hesperetin 7-O-Glucuronide (Aglycone Of Hesperidin) [periplasm]

656. Glucuronate transport in via proton symport Hesperetin 7-O-Glucuronide (Aglycone Of Hesperidin), periplasmatic
   H+ [periplasm] + Hesperetin 7-O-Glucuronide (Aglycone Of Hesperidin) [periplasm] -> H+ [cytosol] + Hesperetin 7-O-Glucuronide (Aglycone Of Hesperidin) [cytosol]

657. beta-glucuronidase reaction product export Hesperetin 7-O-Glucuronide (Aglycone Of Hesperidin), periplasmatic
   Hesperetin 7-O-Glucuronide (Aglycone Of Hesperidin) [cytosol] -> Hesperetin 7-O-Glucuronide (Aglycone Of Hesperidin) [periplasm]

658. beta-glucuronidase reaction product export Hesperetin 7-O-Sulfate, periplasmatic
   Hesperetin 7-O-Sulfate [cytosol] -> Hesperetin 7-O-Sulfate [periplasm]

659. Hesperetin 7-O-Sulfate diffusion extracellular to periplasm
   Hesperetin 7-O-Sulfate [extracellular space] <-> Hesperetin 7-O-Sulfate [periplasm]

660. beta-glucuronidase reaction product export Hesperetin, periplasmatic
   Hesperetin [cytosol] -> Hesperetin [periplasm]

661. Hesperetin diffusion extracellular to periplasm
   Hesperetin [extracellular space] <-> Hesperetin [periplasm]

662. Hypoxanthine diffusion extracellular to periplasm
   Hypoxanthine [extracellular space] <-> Hypoxanthine [periplasm]

663. Hypoxanthine transport irreversible, periplasmatic
   Hypoxanthine [periplasm] -> Hypoxanthine [cytosol]

664. proton diffusion extracellular to periplasm
   H+ [extracellular space] <-> H+ [periplasm]

665. ibuprofen acyl glucuronide diffusion extracellular to periplasm
   ibuprofen acyl glucuronide [extracellular space] <-> ibuprofen acyl glucuronide [periplasm]

666. Glucuronate transport in via proton symport ibuprofen acyl glucuronide, periplasmatic
   H+ [periplasm] + ibuprofen acyl glucuronide [periplasm] -> H+ [cytosol] + ibuprofen acyl glucuronide [cytosol]

667. beta-glucuronidase reaction product export ibuprofen-S, periplasmatic
   ibuprofen-S [cytosol] -> ibuprofen-S [periplasm]

668. ibuprofen-S diffusion extracellular to periplasm
   ibuprofen-S [extracellular space] <-> ibuprofen-S [periplasm]

669. L-Idonate diffusion extracellular to periplasm
   L-Idonate [extracellular space] <-> L-Idonate [periplasm]

670. L-idonate transport via proton symport, reversible, periplasmatic, EC 3.6.3
   H+ [periplasm] + L-Idonate [periplasm] <-> H+ [cytosol] + L-Idonate [cytosol]

671. L-isoleucine diffusion extracellular to periplasm
   L-isoleucine [extracellular space] <-> L-isoleucine [periplasm]

672. L-isoleucine transport via ABC system, periplasmatic
   ATP [cytosol] + H2O [cytosol] + L-isoleucine [periplasm] -> ADP [cytosol] + H+ [cytosol] + L-isoleucine [cytosol] + phosphate [cytosol]

673. L-isoleucine reversible transport via proton symport, periplasmatic
   H+ [periplasm] + L-isoleucine [periplasm] <-> H+ [cytosol] + L-isoleucine [cytosol]

674. Indomethacin Glucuronide diffusion extracellular to periplasm
   Indomethacin Glucuronide [extracellular space] <-> Indomethacin Glucuronide [periplasm]

675. Glucuronate transport in via proton symport Indomethacin Glucuronide, periplasmatic
   H+ [periplasm] + Indomethacin Glucuronide [periplasm] -> H+ [cytosol] + Indomethacin Glucuronide [cytosol]

676. beta-glucuronidase reaction product export Indomethacin, periplasmatic
   Indomethacin [cytosol] -> Indomethacin [periplasm]

677. Indomethacin diffusion extracellular to periplasm
   Indomethacin [extracellular space] <-> Indomethacin [periplasm]

678. indole-3-acetate diffusion extracellular to periplasm
   indole-3-acetate [extracellular space] <-> indole-3-acetate [periplasm]

679. Indole-3-acetate transport in via proton symport reversible, periplasmatic
   H+ [periplasm] + indole-3-acetate [periplasm] <-> H+ [cytosol] + indole-3-acetate [cytosol]

680. Indole diffusion extracellular to periplasm
   Indole [extracellular space] <-> Indole [periplasm]

681. Indole transport via proton symport, reversible, periplasmatic
   H+ [periplasm] + Indole [periplasm] <-> H+ [cytosol] + Indole [cytosol]

682. Inosine diffusion extracellular to periplasm
   Inosine [extracellular space] <-> Inosine [periplasm]

683. Inosine Transport in via Proton Symport, Reversible, periplasmatic
   H+ [periplasm] + Inosine [periplasm] <-> H+ [cytosol] + Inosine [cytosol]

684. Indanyl Glucuronide M1 diffusion extracellular to periplasm
   Indanyl Glucuronide M1 [extracellular space] <-> Indanyl Glucuronide M1 [periplasm]

685. Glucuronate transport in via proton symport Indanyl Glucuronide M1, periplasmatic
   H+ [periplasm] + Indanyl Glucuronide M1 [periplasm] -> H+ [cytosol] + Indanyl Glucuronide M1 [cytosol]

686. beta-glucuronidase reaction product export Indinavir, periplasmatic
   Indinavir [cytosol] -> Indinavir [periplasm]

687. Indinavir diffusion extracellular to periplasm
   Indinavir [extracellular space] <-> Indinavir [periplasm]

688. Isethionic acid diffusion extracellular to periplasm
   Isethionic acid [extracellular space] <-> Isethionic acid [periplasm]

689. isethionate transport via ABC system, periplasmatic
   ATP [cytosol] + H2O [cytosol] + Isethionic acid [periplasm] -> ADP [cytosol] + H+ [cytosol] + Isethionic acid [cytosol] + phosphate [cytosol]

690. Isoniazid diffusion extracellular to periplasm
   Isoniazid [extracellular space] <-> Isoniazid [periplasm]

691. Isoniazid permease, periplasmatic
   Isoniazid [periplasm] <-> Isoniazid [cytosol]

692. Isosorbide 5-Mononitrate 2-Beta-D-Glucuronide diffusion extracellular to periplasm
   Isosorbide 5-Mononitrate 2-Beta-D-Glucuronide [extracellular space] <-> Isosorbide 5-Mononitrate 2-Beta-D-Glucuronide [periplasm]

693. Glucuronate transport in via proton symport Isosorbide 5-Mononitrate 2-Beta-D-Glucuronide, periplasmatic
   H+ [periplasm] + Isosorbide 5-Mononitrate 2-Beta-D-Glucuronide [periplasm] -> H+ [cytosol] + Isosorbide 5-Mononitrate 2-Beta-D-Glucuronide [cytosol]

694. beta-glucuronidase reaction product export Isosorbide 5-Mononitrate, periplasmatic
   Isosorbide 5-Mononitrate [cytosol] -> Isosorbide 5-Mononitrate [periplasm]

695. Isosorbide 5-Mononitrate  diffusion extracellular to periplasm
   Isosorbide 5-Mononitrate [extracellular space] <-> Isosorbide 5-Mononitrate [periplasm]

Subsystem: Transport, periplasmatic